One subsystem of AGORA2 Acinetobacter baumannii OIFC111, a genome-scale metabolic model of Acinetobacter baumannii OIFC111, version 2.01: 13 reactions and 15 genes.

reaction | equation | compartment | EC | gene rule | PMID
4-amino-5-hydroxymethyl-2-methylpyrimidine synthetase | 5-amino-1-(5-phospho-D-ribosyl)imidazole + H2O -> 4-Amino-5-hydroxymethyl-2-methylpyrimidine + glycolaldehyde + 0.5 O2 + phosphate | cytosol | - | ACIN5111_RS22845 | -
hydroxymethylpyrimidine kinase (ATP) | 4-Amino-5-hydroxymethyl-2-methylpyrimidine + ATP -> 4-Amino-2-methyl-5-phosphomethylpyrimidine + ADP + H+ | cytosol | 2.7.1.49 | ACIN5111_RS06535 | -
phosphomethylpyrimidine kinase | 4-Amino-2-methyl-5-phosphomethylpyrimidine + ATP -> 2-Methyl-4-amino-5-hydroxymethylpyrimidine diphosphate + ADP | cytosol | 2.7.4.7 | 903935.3.390_18.peg | -
thiamine-phosphate diphosphorylase | 2-Methyl-4-amino-5-hydroxymethylpyrimidine diphosphate + 4-Methyl-5-(2-phosphoethyl)-thiazole + H+ -> Diphosphate + Thiamin monophosphate | cytosol | 2.5.1.3 | ACIN5111_RS10160 | -
thiamine-phosphate kinase | ATP + Thiamin monophosphate -> ADP + Thiamine diphosphate | cytosol | 2.7.4.16 | ACIN5111_RS20230 | -
Thiamine-phosphate diphosphorylase | 2-Methyl-4-amino-5-hydroxymethylpyrimidine diphosphate + 4-Methyl-5-[2-(phosphonooxy)ethyl]-1,3-thiazole-2-carboxylate + 2 H+ <-> CO2 + Diphosphate + Thiamin monophosphate | cytosol | - | 903935.3.1123_5.peg | -
4-amino-2-methyl-5-phosphomethylpyrimidine synthetase | 5-amino-1-(5-phospho-D-ribosyl)imidazole + H2O + NAD+ -> 4-Amino-2-methyl-5-phosphomethylpyrimidine + 2 Formate + 3 H+ + NADH | cytosol | - | - | -
4-amino-2-methyl-5-phosphomethylpyrimidine synthetase | 5-amino-1-(5-phospho-D-ribosyl)imidazole + S-Adenosyl-L-methionine -> 4-Amino-2-methyl-5-phosphomethylpyrimidine + carbon monoxide + 5-Deoxyadenosine + Formate + 2 H+ + L-methionine | cytosol | - | 903935.3.3702_16.peg | -
Glycine oxidase | Glycine + O2 -> Hydrogen peroxide + Iminoglycine | cytosol | 1.4.3.19 | 903935.3.3054.peg | -
Thiazole synthase | 1-deoxy-D-xylulose 5-phosphate + Iminoglycine + Thiocarboxy-[ThiS protein] <-> 2-[(2R,5Z)-2-Carboxy-4-methylthiazol-5(2H)-ylidene]ethyl phosphate + 2 H2O + H+ + [ThiS protein] | cytosol | - | 903935.3.121.peg | -
Glycine oxidase | Glycine + H2O + O2 -> glyoxylate + Hydrogen peroxide + Ammonium | cytosol | 1.4.3.19, 1.4.3.3 | ACIN5111_RS19610 | -
hydroxyethylthiazole kinase | 4-Methyl-5-(2-hydroxyethyl)-thiazole + ATP -> 4-Methyl-5-(2-phosphoethyl)-thiazole + ADP + H+ | cytosol | 2.7.1.50 | ACIN5111_RS18885 | -
thiazole phosphate synthesis | ATP + L-cysteine + 1-deoxy-D-xylulose 5-phosphate + L-tyrosine -> 4-Hydroxy-benzyl alcohol + 4-Methyl-5-(2-phosphoethyl)-thiazole + L-alanine + AMP + CO2 + H2O + H+ + Diphosphate | cytosol | - | ACIN5111_RS16820 and ACIN5111_RS0104565 and ACIN5111_RS05195 and ACIN5111_RS05190 and unknown genes | -

Genes: ACIN5111_RS22845, 903935.3.3702_16.peg, 903935.3.121.peg, 903935.3.3054.peg, ACIN5111_RS19610, ACIN5111_RS18885, ACIN5111_RS06535, 903935.3.390_18.peg, ACIN5111_RS16820, ACIN5111_RS0104565, ACIN5111_RS05195, ACIN5111_RS05190, ACIN5111_RS20230, ACIN5111_RS10160, 903935.3.1123_5.peg

Subsystem: Thiamine metabolism